# Mismatch repair - Halorubrum sp. BOL3-1
KEGG pathway halb03430
Organism: Halorubrum sp. BOL3-1 (Prokaryotes > Archaea > Methanobacteriota > Halorubrum)
Derived from the reference map by orthology, which does not show that the pathway is active here.
Class: Genetic Information Processing > Replication and repair

Genes:
mutS (EKH57_11805): DNA mismatch repair protein MutS [K03555]
mutS (EKH57_16945): DNA mismatch repair protein MutS [K03555]
EKH57_02535: DNA mismatch repair protein [K07456]
EKH57_10875: endonuclease MutS2 [K07456]
mutL (EKH57_08205): DNA mismatch repair endonuclease MutL [K03572]
EKH57_16940: DNA mismatch repair protein MutL [K03572]
EKH57_10375: ATP-dependent helicase [K03657; EC 5.6.2.4]
xseA (EKH57_00340): exodeoxyribonuclease VII large subunit [K03601; EC 3.1.11.6]
EKH57_12440: DHH family phosphoesterase [K07462; EC 3.1.-.-]
ligA (EKH57_12250): NAD-dependent DNA ligase LigA [K01972; EC 6.5.1.2]
EKH57_00995: Dam family site-specific DNA-(adenine-N6)-methyltransferase [K06223; EC 2.1.1.72]
EKH57_11065: DNA polymerase sliding clamp [K04802]
EKH57_11835: single-stranded DNA binding protein [K07466]
